# Cardiolipin Biosynthesis CL(22:5(4Z,7Z,10Z,13Z,16Z)/14:0/22:5(4Z,7Z,10Z,13Z,16Z)/22:5(4Z,7Z,10Z,13Z,16Z)) (SMP0229709)

Organism: Homo sapiens
Category: Metabolite Pathway / Metabolic

## Description
Cardiolipin (CL) is an important component of the inner mitochondrial membrane where it constitutes about 20% of the total lipid composition. It is essential for the optimal function of numerous enzymes that are involved in mitochondrial energy metabolism (Wikipedia). Cardiolipin biosynthesis occurs mainly in the mitochondria, but there also exists an alternative synthesis route for CDP-diacylglycerol that takes place in the endoplasmic reticulum. This second route may supplement this pathway. All membrane-localized enzymes are coloured dark green in the image. First, dihydroxyacetone phosphate (or glycerone phosphate) from glycolysis is used by the cytosolic enzyme glycerol-3-phosphate dehydrogenase [NAD(+)] to synthesize sn-glycerol 3-phosphate. Second, the mitochondrial outer membrane enzyme glycerol-3-phosphate acyltransferase esterifies an acyl-group to the sn-1 position of sn-glycerol 3-phosphate to form 1-acyl-sn-glycerol 3-phosphate (lysophosphatidic acid or LPA). Third, the enzyme 1-acyl-sn-glycerol-3-phosphate acyltransferase converts LPA into phosphatidic acid (PA or 1,2-diacyl-sn-glycerol 3-phosphate) by esterifying an acyl-group to the sn-2 position of the glycerol backbone. PA is then transferred to the inner mitochondrial membrane to continue cardiolipin synthesis. Fourth, magnesium-dependent phosphatidate cytidylyltransferase catalyzes the conversion of PA into CDP-diacylglycerol. Fifth, CDP-diacylglycerol--glycerol-3-phosphate 3-phosphatidyltransferase synthesizes phosphatidylglycerophosphate (PGP). Sixth, phosphatidylglycerophosphatase and protein-tyrosine phosphatase dephosphorylates PGP to form phosphatidylglycerol (PG). Last, cardiolipin synthase catalyzes the synthesis of cardiolipin by transferring a phosphatidyl group from a second CDP-diacylglycerol to PG. It requires a divalent metal cation cofactor.

## Proteins
Glycerol-3-phosphate dehydrogenase [NAD(+)], cytoplasmic (GPD1, P21695); 1-Acyl-sn-glycerol-3-phosphate acyltransferase epsilon (AGPAT5, Q9NUQ2); Phosphatidate cytidylyltransferase 2 (CDS2, O95674); CDP-diacylglycerol--glycerol-3-phosphate 3-phosphatidyltransferase, mitochondrial (PGS1, Q32NB8); Phosphatidylglycerophosphatase and protein-tyrosine phosphatase 1 (PTPMT1, Q8WUK0); Cardiolipin synthase (CRLS1, Q9UJA2); Glycerol-3-phosphate acyltransferase

## Genes in the diagram
GPAM

## Metabolites
CDP-DG(22:5(4Z,7Z,10Z,13Z,16Z)/22:5(4Z,7Z,10Z,13Z,16Z)); Coenzyme A; Cytidine monophosphate; Cytidine triphosphate; Dihydroxyacetone phosphate; Glycerol 3-phosphate; Hydrogen Ion; LysoPA(22:5(4Z,7Z,10Z,13Z,16Z)/0:0); NAD; NADH; Osbondoyl-CoA; PA(22:5(4Z,7Z,10Z,13Z,16Z)/14:0); PG(16:0/16:0); Phosphate; Pyrophosphate; Tetradecanoyl-CoA ; Water

## Reactions among these elements
1. Dihydroxyacetone phosphate + NADH => Glycerol 3-phosphate + NAD; catalysed by Glycerol-3-phosphate dehydrogenase [NAD(+)], cytoplasmic (GPD1)
2. Osbondoyl-CoA + Glycerol 3-phosphate => Coenzyme A + LysoPA(22:5(4Z,7Z,10Z,13Z,16Z)/0:0); catalysed by Glycerol-3-phosphate acyltransferase (GPAM)

## References
PMID 16678169, PMID 21173190, PMID 22409430, PMID 18238778, PMID 16460752, PMID 24549054, PMID 7772607, PMID 14702039, PMID 17974005